Exchange and demand reactions in Bacteroides sp.
Subsystem of Bacteroides sp. 20_3 (cgj-tang/MAMBO_MCMC_run), a genome-scale metabolic model of Bacteroides sp.. It holds 88 reactions.

Boundary reactions, extracellular, leaves the system: 2-Hydroxyphenylacetate; Arsenobetaine; Cob(II)alamin; Cadmium; N,N-diacetylchitobiose; carbon dioxide; chromate; crotonobetaine; Dextrin; Deoxyinosine; Deoxyuridine; gamma-butyrobetaine; glycolaldehyde; glycine betaine; Glycyl-L-methionine; Hg2+; Inosine; Isobutyrate, 2-Methylpropanoate; (R)-lactate; mannotriose (beta-1,4); Ammonium; Nitrate; O2; propionate; Diphosphate; Stachyose; Succinate; Taurine; Urea.

Boundary reactions, extracellular, both ways: 4-hydroxybenzoate; acetate; N-acetylneuraminate; Adenosine; Adenosylcobalamin; L-arabinose; L-argininium(1+); L-asparagine; calcium(2+); Cob(I)alamin; Chloride; Co2+; Cu2+; Cytidine; 2-deoxyadenosine; Deoxycytidine; laurate; Deoxyguanosine; Fe2+; Fe3+; Formate; Fumarate; D-Galactose; D-gluconate; Glycine; Glycerol; proton; Hydrogen; Water; Hexadecanoate (n-C16:0); potassium; L-leucine; L-lysinium(1+); L-methionine; magnesium; Mn2+; Sodium; Nicotinate; Nitrite; octadecanoate (n-C18:0); Ornithine; Protoheme; hydrogenphosphate; L-proline; Putrescine; Pyridoxal; L-Rhamnose; L-serine; sulfate; Spermidine; L-threonine; Thymidine; tetradecanoate (n-C14:0); Uridine; L-valine; Xanthine; aldehydo-D-xylose; Zinc.

Boundary reactions, cytosol, leaves the system: Produced biomass.